Cardiolipin Biosynthesis CL(11:0/i-12:0/i-13:0/19:0) (SMP0613771)

Organism: Rattus norvegicus
Category: Metabolite Pathway / Metabolic
Propagated by homology from SMP0186968

Summary
Cardiolipin (CL) is an important component of the inner mitochondrial membrane where it constitutes about 20% of the total lipid composition. It is essential for the optimal function of numerous enzymes that are involved in mitochondrial energy metabolism (Wikipedia). Cardiolipin biosynthesis occurs mainly in the mitochondria, but there also exists an alternative synthesis route for CDP-diacylglycerol that takes place in the endoplasmic reticulum. This second route may supplement this pathway. All membrane-localized enzymes are coloured dark green in the image. First, dihydroxyacetone phosphate (or glycerone phosphate) from glycolysis is used by the cytosolic enzyme glycerol-3-phosphate dehydrogenase [NAD(+)] to synthesize sn-glycerol 3-phosphate. Second, the mitochondrial outer membrane enzyme glycerol-3-phosphate acyltransferase esterifies an acyl-group to the sn-1 position of sn-glycerol 3-phosphate to form 1-acyl-sn-glycerol 3-phosphate (lysophosphatidic acid or LPA). Third, the enzyme 1-acyl-sn-glycerol-3-phosphate acyltransferase converts LPA into phosphatidic acid (PA or 1,2-diacyl-sn-glycerol 3-phosphate) by esterifying an acyl-group to the sn-2 position of the glycerol backbone. PA is then transferred to the inner mitochondrial membrane to continue cardiolipin synthesis. Fourth, magnesium-dependent phosphatidate cytidylyltransferase catalyzes the conversion of PA into CDP-diacylglycerol. Fifth, CDP-diacylglycerol--glycerol-3-phosphate 3-phosphatidyltransferase synthesizes phosphatidylglycerophosphate (PGP). Sixth, phosphatidylglycerophosphatase and protein-tyrosine phosphatase dephosphorylates PGP to form phosphatidylglycerol (PG). Last, cardiolipin synthase catalyzes the synthesis of cardiolipin by transferring a phosphatidyl group from a second CDP-diacylglycerol to PG. It requires a divalent metal cation cofactor.

References
PMID 15057822, PMID 22673903, PMID 15489334, PMID 15632090